BiGGr 562_46742: Murein Recycling
Organism: Escherichia coli (genome 562.46742)
5 reactions and 5 genes.
The model file names no subsystems; reactions are grouped by the subsystem or pathway that their identifiers have in BiGG, VMH, KEGG or MetaCyc, so a group may be only a fragment of its pathway.

1. N-acetylglucosamine kinase, EC 2.7.1.59
   N-acetyl-D-glucosamine + ATP(4-) → N-acetyl-D-glucosamine 6-phosphate(2-) + ADP(3-) + hydron  (cytosol)
   Genes: JKJIHJFK_03205

2. L-alanyl-gamma-glutamate epimerase, EC 5.1.1.20
   L-alanyl-D-glutamate(1-) ⇌ L-alanyl-L-glutamate(1-)  (cytosol)
   Genes: JKJIHJFK_02809

3. L-alanyl-gamma-L-glutamate peptidase, EC 3.4.13.18
   L-alanyl-L-glutamate(1-) + H2O → L-alanine + L-glutamate(1-)  (cytosol)
   Genes: JKJIHJFK_04496

4. 1,6-anhydrous-N-Acetylmuramate kinase
   1,6-anhydro-N-acetyl-beta-muramate + ATP(4-) + H2O → N-acetyl-beta-muramate 6-phosphate + ADP(3-) + hydron  (cytosol)
   Genes: JKJIHJFK_02360

5. D-alanine-D-alanine dipeptidase, EC 3.4.13.22
   D-alanyl-D-alanine zwitterion + H2O → 2 D-alanine  (cytosol)
   Genes: JKJIHJFK_02617